A KEGG organism pathway
Organism: Mycobacterium sp. djl-10 (Prokaryotes > Bacteria > Actinomycetota > Mycobacterium)
Projected from a reference pathway through KEGG orthologs, so not all of it need apply to this organism.
Only part of this genome's gene assignments is listed here.

## Reaction sequence 1
1) Acetyl-[acyl-carrier protein] + Malonyl-[acyl-carrier protein] => Acetoacetyl-[acp]. Acetyl-[acyl-carrier protein] + Malonyl-[acyl-carrier protein] <=> Acetoacetyl-[acp] + CO2 + Acyl-carrier protein (R04355, EC 2.3.1.-). Catalysed by fatty acid synthase, bacteria type: BCA37_22565.
2) Acetoacetyl-[acp] <=> (3R)-3-Hydroxybutanoyl-[acyl-carrier protein]. (3R)-3-Hydroxybutanoyl-[acyl-carrier protein] + NADP+ <=> Acetoacetyl-[acp] + NADPH + H+ (R04533, EC 1.1.1.100, 2.3.1.-). Catalysed by 3-oxoacyl-[acyl-carrier protein] reductase: BCA37_02725; fatty acid synthase, bacteria type: BCA37_22565.
3) (3R)-3-Hydroxybutanoyl-[acyl-carrier protein] <=> But-2-enoyl-[acyl-carrier protein]. (3R)-3-Hydroxybutanoyl-[acyl-carrier protein] <=> But-2-enoyl-[acyl-carrier protein] + H2O (R04428, EC 2.3.1.-). Catalysed by fatty acid synthase, bacteria type: BCA37_22565.
4) But-2-enoyl-[acyl-carrier protein] <=> Butyryl-[acp]. Butyryl-[acp] + NAD+ <=> But-2-enoyl-[acyl-carrier protein] + NADH + H+ (R04429, EC 2.3.1.-). Catalysed by fatty acid synthase, bacteria type: BCA37_22565.
5) Butyryl-[acp] + Malonyl-[acyl-carrier protein] => 3-Oxohexanoyl-[acp]. Butyryl-[acp] + Malonyl-[acyl-carrier protein] <=> 3-Oxohexanoyl-[acp] + CO2 + Acyl-carrier protein (R04952, EC 2.3.1.-). Catalysed by fatty acid synthase, bacteria type: BCA37_22565.
6) 3-Oxohexanoyl-[acp] <=> (3R)-3-Hydroxyhexanoyl-[acyl-carrier protein]. (3R)-3-Hydroxyhexanoyl-[acyl-carrier protein] + NADP+ <=> 3-Oxohexanoyl-[acp] + NADPH + H+ (R04953, EC 1.1.1.100, 2.3.1.-). Catalysed by 3-oxoacyl-[acyl-carrier protein] reductase: BCA37_02725; fatty acid synthase, bacteria type: BCA37_22565.
7) (3R)-3-Hydroxyhexanoyl-[acyl-carrier protein] <=> trans-Hex-2-enoyl-[acp]. (3R)-3-Hydroxyhexanoyl-[acyl-carrier protein] <=> trans-Hex-2-enoyl-[acp] + H2O (R04954, EC 2.3.1.-). Catalysed by fatty acid synthase, bacteria type: BCA37_22565.
8) trans-Hex-2-enoyl-[acp] <=> Hexanoyl-[acp]. Hexanoyl-[acp] + NAD+ <=> trans-Hex-2-enoyl-[acp] + NADH + H+ (R04955, EC 2.3.1.-). Catalysed by fatty acid synthase, bacteria type: BCA37_22565.
9) Hexanoyl-[acp] + Malonyl-[acyl-carrier protein] => 3-Oxooctanoyl-[acp]. Hexanoyl-[acp] + Malonyl-[acyl-carrier protein] <=> 3-Oxooctanoyl-[acp] + CO2 + Acyl-carrier protein (R04957, EC 2.3.1.-). Catalysed by fatty acid synthase, bacteria type: BCA37_22565.
10) 3-Oxooctanoyl-[acp] <=> (3R)-3-Hydroxyoctanoyl-[acyl-carrier protein]. (3R)-3-Hydroxyoctanoyl-[acyl-carrier protein] + NADP+ <=> 3-Oxooctanoyl-[acp] + NADPH + H+ (R04536, EC 1.1.1.100, 2.3.1.-). Catalysed by 3-oxoacyl-[acyl-carrier protein] reductase: BCA37_02725; fatty acid synthase, bacteria type: BCA37_22565.
11) (3R)-3-Hydroxyoctanoyl-[acyl-carrier protein] <=> trans-Oct-2-enoyl-[acp]. (3R)-3-Hydroxyoctanoyl-[acyl-carrier protein] <=> trans-Oct-2-enoyl-[acp] + H2O (R04537, EC 2.3.1.-). Catalysed by fatty acid synthase, bacteria type: BCA37_22565.
12) trans-Oct-2-enoyl-[acp] <=> Octanoyl-[acp]. Octanoyl-[acp] + NAD+ <=> trans-Oct-2-enoyl-[acp] + NADH + H+ (R04958, EC 2.3.1.-). Catalysed by fatty acid synthase, bacteria type: BCA37_22565.
13) Octanoyl-[acp] + Malonyl-[acyl-carrier protein] => 3-Oxodecanoyl-[acp]. Octanoyl-[acp] + Malonyl-[acyl-carrier protein] <=> 3-Oxodecanoyl-[acp] + CO2 + Acyl-carrier protein (R04960, EC 2.3.1.-). Catalysed by fatty acid synthase, bacteria type: BCA37_22565.
14) 3-Oxodecanoyl-[acp] <=> (3R)-3-Hydroxydecanoyl-[acyl-carrier protein]. (3R)-3-Hydroxydecanoyl-[acyl-carrier protein] + NADP+ <=> 3-Oxodecanoyl-[acp] + NADPH (R04534, EC 1.1.1.100, 2.3.1.-). Catalysed by 3-oxoacyl-[acyl-carrier protein] reductase: BCA37_02725; fatty acid synthase, bacteria type: BCA37_22565.
15) (3R)-3-Hydroxydecanoyl-[acyl-carrier protein] <=> trans-Dec-2-enoyl-[acp]. (3R)-3-Hydroxydecanoyl-[acyl-carrier protein] <=> trans-Dec-2-enoyl-[acp] + H2O (R04535, EC 2.3.1.-). Catalysed by fatty acid synthase, bacteria type: BCA37_22565.
16) trans-Dec-2-enoyl-[acp] <=> Decanoyl-[acp]. Decanoyl-[acp] + NAD+ <=> trans-Dec-2-enoyl-[acp] + NADH + H+ (R04961, EC 2.3.1.-). Catalysed by fatty acid synthase, bacteria type: BCA37_22565.
17) Decanoyl-[acp] + Malonyl-[acyl-carrier protein] => 3-Oxododecanoyl-[acp]. Decanoyl-[acp] + Malonyl-[acyl-carrier protein] <=> 3-Oxododecanoyl-[acp] + CO2 + Acyl-carrier protein (R04963, EC 2.3.1.-). Catalysed by fatty acid synthase, bacteria type: BCA37_22565.
18) 3-Oxododecanoyl-[acp] <=> (3R)-3-Hydroxydodecanoyl-[acyl-carrier protein]. (3R)-3-Hydroxydodecanoyl-[acyl-carrier protein] + NADP+ <=> 3-Oxododecanoyl-[acp] + NADPH + H+ (R04964, EC 1.1.1.100, 2.3.1.-). Catalysed by 3-oxoacyl-[acyl-carrier protein] reductase: BCA37_02725; fatty acid synthase, bacteria type: BCA37_22565.
19) (3R)-3-Hydroxydodecanoyl-[acyl-carrier protein] <=> trans-Dodec-2-enoyl-[acp]. (3R)-3-Hydroxydodecanoyl-[acyl-carrier protein] <=> trans-Dodec-2-enoyl-[acp] + H2O (R04965, EC 2.3.1.-). Catalysed by fatty acid synthase, bacteria type: BCA37_22565.
20) trans-Dodec-2-enoyl-[acp] <=> Dodecanoyl-[acyl-carrier protein]. Dodecanoyl-[acyl-carrier protein] + NAD+ <=> trans-Dodec-2-enoyl-[acp] + NADH + H+ (R04724, EC 2.3.1.-). Catalysed by fatty acid synthase, bacteria type: BCA37_22565.
21) Dodecanoyl-[acyl-carrier protein] + Malonyl-[acyl-carrier protein] => 3-Oxotetradecanoyl-[acp]. Dodecanoyl-[acyl-carrier protein] + Malonyl-[acyl-carrier protein] <=> 3-Oxotetradecanoyl-[acp] + CO2 + Acyl-carrier protein (R04726, EC 2.3.1.-). Catalysed by fatty acid synthase, bacteria type: BCA37_22565.
22) 3-Oxotetradecanoyl-[acp] <=> (3R)-3-Hydroxytetradecanoyl-[acyl-carrier protein]. (3R)-3-Hydroxytetradecanoyl-[acyl-carrier protein] + NADP+ <=> 3-Oxotetradecanoyl-[acp] + NADPH + H+ (R04566, EC 1.1.1.100, 2.3.1.-). Catalysed by 3-oxoacyl-[acyl-carrier protein] reductase: BCA37_02725; fatty acid synthase, bacteria type: BCA37_22565.
23) (3R)-3-Hydroxytetradecanoyl-[acyl-carrier protein] <=> trans-Tetradec-2-enoyl-[acp]. (3R)-3-Hydroxytetradecanoyl-[acyl-carrier protein] <=> trans-Tetradec-2-enoyl-[acp] + H2O (R04568, EC 2.3.1.-). Catalysed by fatty acid synthase, bacteria type: BCA37_22565.
24) trans-Tetradec-2-enoyl-[acp] <=> Tetradecanoyl-[acp]. Tetradecanoyl-[acp] + NAD+ <=> trans-Tetradec-2-enoyl-[acp] + NADH + H+ (R04966, EC 2.3.1.-). Catalysed by fatty acid synthase, bacteria type: BCA37_22565.
25) Tetradecanoyl-[acp] + Malonyl-[acyl-carrier protein] => 3-Oxohexadecanoyl-[acp]. Tetradecanoyl-[acp] + Malonyl-[acyl-carrier protein] <=> 3-Oxohexadecanoyl-[acp] + CO2 + Acyl-carrier protein (R04968, EC 2.3.1.-). Catalysed by fatty acid synthase, bacteria type: BCA37_22565.
26) 3-Oxohexadecanoyl-[acp] <=> (3R)-3-Hydroxypalmitoyl-[acyl-carrier protein]. (3R)-3-Hydroxypalmitoyl-[acyl-carrier protein] + NADP+ <=> 3-Oxohexadecanoyl-[acp] + NADPH + H+ (R04543, EC 1.1.1.100, 2.3.1.-). Catalysed by 3-oxoacyl-[acyl-carrier protein] reductase: BCA37_02725; fatty acid synthase, bacteria type: BCA37_22565.
27) (3R)-3-Hydroxypalmitoyl-[acyl-carrier protein] <=> trans-Hexadec-2-enoyl-[acp]. (3R)-3-Hydroxypalmitoyl-[acyl-carrier protein] <=> trans-Hexadec-2-enoyl-[acp] + H2O (R04544, EC 2.3.1.-). Catalysed by fatty acid synthase, bacteria type: BCA37_22565.
28) trans-Hexadec-2-enoyl-[acp] <=> Hexadecanoyl-[acp]. Hexadecanoyl-[acp] + NAD+ <=> trans-Hexadec-2-enoyl-[acp] + NADH + H+ (R04969, EC 2.3.1.-). Catalysed by fatty acid synthase, bacteria type: BCA37_22565.

## Reaction sequence 2
1) Acetyl-CoA <=> Malonyl-CoA. ATP + Acetyl-CoA + HCO3- <=> ADP + Orthophosphate + Malonyl-CoA (R00742, EC 6.4.1.2). Catalysed by acetyl-CoA carboxylase biotin carboxyl carrier protein: BCA37_09630; acetyl-CoA/propionyl-CoA/long-chain acyl-CoA carboxylase, biotin carboxylase, biotin carboxyl carrier protein: BCA37_09245; acetyl-CoA/propionyl-CoA carboxylase carboxyl transferase subunit: BCA37_20105.
2) Malonyl-CoA => Malonyl-[acyl-carrier protein]. Malonyl-CoA + Acyl-carrier protein <=> CoA + Malonyl-[acyl-carrier protein] (R01626, EC 2.3.1.-). Catalysed by fatty acid synthase, bacteria type: BCA37_22565.
3) From the substrate of step 1: Acetyl-CoA => Acetyl-[acyl-carrier protein]. Acetyl-CoA + Acyl-carrier protein <=> CoA + Acetyl-[acyl-carrier protein] (R01624, EC 2.3.1.-). Catalysed by fatty acid synthase, bacteria type: BCA37_22565.
4) Acetyl-[acyl-carrier protein] + Malonyl-[acyl-carrier protein] => Acetoacetyl-[acp]. Reaction R04355 (BCA37_22565), as in step 1 of reaction sequence 1.

## Further reactions
- 3-Oxoacyl-[acyl-carrier protein] <=> (3R)-3-Hydroxyacyl-[acyl-carrier protein]. (3R)-3-Hydroxyacyl-[acyl-carrier protein] + NADP+ <=> 3-Oxoacyl-[acyl-carrier protein] + NADPH + H+ (R02767, EC 1.1.1.100). Catalysed by 3-oxoacyl-[acyl-carrier protein] reductase: BCA37_02725.
- Hexadecanoyl-[acp] + Malonyl-[acyl-carrier protein] => 3-Oxostearoyl-[acp]. Hexadecanoyl-[acp] + Malonyl-[acyl-carrier protein] <=> 3-Oxostearoyl-[acp] + Acyl-carrier protein + CO2 (R07762, EC 2.3.1.-). Catalysed by fatty acid synthase, bacteria type: BCA37_22565.
- 3-Oxostearoyl-[acp] <=> (3R)-3-Hydroxyoctadecanoyl-[acyl-carrier protein]. 3-Oxostearoyl-[acp] + NADPH + H+ <=> (3R)-3-Hydroxyoctadecanoyl-[acyl-carrier protein] + NADP+ (R07763, EC 1.1.1.100, 2.3.1.-). Catalysed by 3-oxoacyl-[acyl-carrier protein] reductase: BCA37_02725; fatty acid synthase, bacteria type: BCA37_22565.
- (3R)-3-Hydroxyoctadecanoyl-[acyl-carrier protein] <=> (2E)-Octadecenoyl-[acp]. (3R)-3-Hydroxyoctadecanoyl-[acyl-carrier protein] <=> (2E)-Octadecenoyl-[acp] + H2O (R07764, EC 2.3.1.-). Catalysed by fatty acid synthase, bacteria type: BCA37_22565.
- (2E)-Octadecenoyl-[acp] <=> Octadecanoyl-[acyl-carrier protein]. (2E)-Octadecenoyl-[acp] + NADH + H+ <=> Octadecanoyl-[acyl-carrier protein] + NAD+ (R07765, EC 2.3.1.-). Catalysed by fatty acid synthase, bacteria type: BCA37_22565.
- Octadecanoyl-[acyl-carrier protein] => Oleoyl-[acyl-carrier protein]. Octadecanoyl-[acyl-carrier protein] + 2 Reduced ferredoxin + Oxygen + 2 H+ <=> Oleoyl-[acyl-carrier protein] + 2 Oxidized ferredoxin + 2 H2O (R03370, EC 1.14.19.2). Catalysed by acyl-[acyl-carrier protein] desaturase: BCA37_03875; acyl-[acyl-carrier protein] desaturase: BCA37_24900.
- Hexadecanoyl-[acp] => Hexadecenoyl-[acyl-carrier protein]. Hexadecanoyl-[acp] + 2 Reduced ferredoxin + Oxygen + 2 H+ <=> Hexadecenoyl-[acyl-carrier protein] + 2 Oxidized ferredoxin + 2 H2O (R08161, EC 1.14.19.2). Catalysed by acyl-[acyl-carrier protein] desaturase: BCA37_03875; acyl-[acyl-carrier protein] desaturase: BCA37_24900.
- Hexadecanoyl-[acp] => Palmitoyl-CoA. Hexadecanoyl-[acp] + CoA <=> Palmitoyl-CoA + Acyl-carrier protein (R10700, EC 2.3.1.-). Catalysed by fatty acid synthase, bacteria type: BCA37_22565.
- Malonyl-CoA + Acetyl-CoA => Long-chain acyl-CoA. Acetyl-CoA + n Malonyl-CoA + n NADPH + n NADH + 2n H+ <=> Long-chain acyl-CoA + n CoA + n CO2 + n NADP+ + n NAD+ + n H2O (R12328, EC 2.3.1.-). Catalysed by fatty acid synthase, bacteria type: BCA37_22565.

The pathway described above: Fatty acid biosynthesis - Mycobacterium sp. djl-10
KEGG pathway myj00061
Class: Metabolism > Lipid metabolism

## Modules complete in this genome
- Fatty acid biosynthesis, initiation (M00082)
- Fatty acid biosynthesis, elongation (M00083)
